Cardiolipin Biosynthesis CL(i-14:0/i-14:0/19:0/23:0) (PW402168)

Organism: Homo sapiens
Category: Metabolic

Description
Cardiolipin (CL) is an important component of the inner mitochondrial membrane where it constitutes about 20% of the total lipid composition. It is essential for the optimal function of numerous enzymes that are involved in mitochondrial energy metabolism (Wikipedia). Cardiolipin biosynthesis occurs mainly in the mitochondria, but there also exists an alternative synthesis route for CDP-diacylglycerol that takes place in the endoplasmic reticulum. This second route may supplement this pathway. All membrane-localized enzymes are coloured dark green in the image. First, dihydroxyacetone phosphate (or glycerone phosphate) from glycolysis is used by the cytosolic enzyme glycerol-3-phosphate dehydrogenase [NAD(+)] to synthesize sn-glycerol 3-phosphate. Second, the mitochondrial outer membrane enzyme glycerol-3-phosphate acyltransferase esterifies an acyl-group to the sn-1 position of sn-glycerol 3-phosphate to form 1-acyl-sn-glycerol 3-phosphate (lysophosphatidic acid or LPA). Third, the enzyme 1-acyl-sn-glycerol-3-phosphate acyltransferase converts LPA into phosphatidic acid (PA or 1,2-diacyl-sn-glycerol 3-phosphate) by esterifying an acyl-group to the sn-2 position of the glycerol backbone. PA is then transferred to the inner mitochondrial membrane to continue cardiolipin synthesis. Fourth, magnesium-dependent phosphatidate cytidylyltransferase catalyzes the conversion of PA into CDP-diacylglycerol. Fifth, CDP-diacylglycerol--glycerol-3-phosphate 3-phosphatidyltransferase synthesizes phosphatidylglycerophosphate (PGP). Sixth, phosphatidylglycerophosphatase and protein-tyrosine phosphatase dephosphorylates PGP to form phosphatidylglycerol (PG). Last, cardiolipin synthase catalyzes the synthesis of cardiolipin by transferring a phosphatidyl group from a second CDP-diacylglycerol to PG. It requires a divalent metal cation cofactor.

Proteins
Glycerol-3-phosphate dehydrogenase [NAD(+)], cytoplasmic (GPD1, P21695); 1-Acyl-sn-glycerol-3-phosphate acyltransferase epsilon (AGPAT5, Q9NUQ2); Phosphatidate cytidylyltransferase 2 (CDS2, O95674); CDP-diacylglycerol--glycerol-3-phosphate 3-phosphatidyltransferase, mitochondrial (PGS1, Q32NB8); Phosphatidylglycerophosphatase and protein-tyrosine phosphatase 1 (PTPMT1, Q8WUK0); Cardiolipin synthase (CRLS1, Q9UJA2); Glycerol-3-phosphate acyltransferase

Genes in the diagram
GPAM

Metabolites
CDP-DG(i-14:0/i-14:0); Coenzyme A; Cytidine monophosphate; Cytidine triphosphate; Dihydroxyacetone phosphate; Glycerol 3-phosphate; Hydrogen Ion; Isotetradecanoyl-CoA; LysoPA(i-14:0/0:0); NAD; NADH; PA(i-14:0/i-14:0); PG(16:0/16:0); PGP(i-14:0/i-14:0); Phosphate; Pyrophosphate; Water

Reactions among these elements
1. Dihydroxyacetone phosphate + NADH => Glycerol 3-phosphate + NAD; catalyst: Glycerol-3-phosphate dehydrogenase [NAD(+)], cytoplasmic (GPD1)
2. Isotetradecanoyl-CoA + Glycerol 3-phosphate => Coenzyme A + LysoPA(i-14:0/0:0); catalyst: Glycerol-3-phosphate acyltransferase (GPAM)
3. LysoPA(i-14:0/0:0) + Isotetradecanoyl-CoA => PA(i-14:0/i-14:0) + Coenzyme A; catalyst: 1-Acyl-sn-glycerol-3-phosphate acyltransferase epsilon (AGPAT5)
4. Cytidine triphosphate + PA(i-14:0/i-14:0) => Pyrophosphate + CDP-DG(i-14:0/i-14:0); catalyst: Phosphatidate cytidylyltransferase 2 (CDS2)
5. CDP-DG(i-14:0/i-14:0) + Glycerol 3-phosphate => PGP(i-14:0/i-14:0) + Cytidine monophosphate; catalyst: CDP-diacylglycerol--glycerol-3-phosphate 3-phosphatidyltransferase, mitochondrial (PGS1)

References
PMID 16678169, PMID 21173190, PMID 22409430, PMID 16460752